One subsystem of Path2Models BMID000000140454, a genome-scale metabolic model of Bradyrhizobium japonicum (strain USDA 110): 35 reactions and 105 genes.
The model assigns no subsystems; reactions are grouped by the KEGG pathway of their KEGG reaction, so a group may be only a fragment of its pathway. Arrows are two-way because the pipeline did not curate directions.

1. Acetyl-CoA:acetyl-CoA C-acetyltransferase, EC 2.3.1.16, 2.3.1.9
   CoA + acetoacetyl-CoA(4-) ⇌ 2 acetyl-CoA(4-)  (intracellular)
   Genes: bll0226 or bll2936 or bll3949 or bll5335 or bll6176 or bll7400 or bll7819 or blr1159 or blr2427 or blr3724 or blr3924 or blr7806

2. R05586, EC 2.3.1.-
   CoA + 3-oxopimeloyl-CoA(5-) ⇌ acetyl-CoA(4-) + glutaryl-CoA(5-)  (intracellular)
   Genes: bll4688 or blr7948

3. Succinyl-CoA:acetyl-CoA C-acyltransferase, EC 2.3.1.-, 2.3.1.16, 2.3.1.174
   CoA + 3-oxoadipyl-CoA(5-) ⇌ acetyl-CoA(4-) + succinyl-CoA(5-)  (intracellular)
   Genes: blr0925

4. acetaldehyde:NAD+ oxidoreductase (CoA-acetylating), EC 1.2.1.10
   H(+) + NADH(2-) + acetyl-CoA(4-) ⇌ CoA + acetaldehyde + NAD(+)  (intracellular)
   Genes: MetaCyc_GJEJ_848_MONOMER or MetaCyc_GJEJ_849_MONOMER or MetaCyc_GJEJ_1548_MONOMER or MetaCyc_GJEJ_2241_MONOMER or MetaCyc_GJEJ_2760_MONOMER or MetaCyc_GJEJ_2840_MONOMER or MetaCyc_GJEJ_3844_MONOMER or MetaCyc_GJEJ_3900_MONOMER or MetaCyc_GJEJ_4817_MONOMER or MetaCyc_GJEJ_6266_MONOMER or MetaCyc_GJEJ_6369_MONOMER or MetaCyc_GJEJ_7662_MONOMER

5. benzene,NADH:oxygene 1,2-oxidoreductase, EC 1.14.12.3
   H(+) + NADH(2-) + benzene + dioxygen ⇌ cis-1,2-dihydrobenzene-1,2-diol + NAD(+)  (intracellular)
   Genes: bll7906 or blr2831 or blr7998

6. 3-oxoadipate:NAD+ oxidoreductase, EC 1.3.1.32
   H(+) + NADH(2-) + maleylacetate ⇌ 3-oxoadipate + NAD(+)  (intracellular)
   Genes: bll0995

7. 3-oxoadipate:NADP+ oxidoreductase, EC 1.3.1.32
   H(+) + maleylacetate + NADPH ⇌ NADP(+) + 3-oxoadipate  (intracellular)
   Genes: bll0995 or MetaCyc_GJEJ_2706_MONOMER or MetaCyc_GJEJ_1004_MONOMER

8. 4-carboxymethylbut-3-en-4-olide enol-lactonohydrolase, EC 3.1.1.24
   H2O + 5-oxo-4,5-dihydro-2-furylacetate ⇌ H(+) + 3-oxoadipate  (intracellular)
   Genes: blr5668

9. 4-hydroxybenzoate,NADPH:oxygen oxidoreductase (3-hydroxylating), EC 1.14.13.2, 1.14.13.33
   H2O + 3,4-dihydroxybenzoate + NADP(+) ⇌ H(+) + 4-hydroxybenzoate + dioxygen + NADPH  (intracellular)
   Genes: bll7838 or blr2337 or blr6420 or MetaCyc_GJEJ_2359_MONOMER or MetaCyc_GJEJ_6467_MONOMER or MetaCyc_GJEJ_7894_MONOMER

10. 4-Hydroxybenzoyl-CoA hydrolase, EC 3.1.2.23
   H2O + 4-hydroxybenzoyl-CoA(4-) ⇌ H(+) + CoA + 4-hydroxybenzoate  (intracellular)
   Genes: blr3414 or blr7847 or blr1077 or MetaCyc_GJEJ_3438_MONOMER or MetaCyc_GJEJ_7903_MONOMER

11. 4-Hydroxybenzoate:CoA ligase (AMP-forming), EC 6.2.1.27
   diphosphate(3-) + AMP + 4-hydroxybenzoyl-CoA(4-) ⇌ CoA + 4-hydroxybenzoate + ATP  (intracellular)
   Genes: blr1077 or blr3414 or blr7847

12. 4-hydroxybenzoate,NADH:oxygen oxidoreductase (3-hydroxylating), EC 1.14.13.33
   H2O + 3,4-dihydroxybenzoate + NAD(+) ⇌ H(+) + NADH(2-) + 4-hydroxybenzoate + dioxygen  (intracellular)
   Genes: bll7838 or blr2337 or blr6420

13. 2-Hydroxymuconate semialdehyde:NAD+ 6-oxidoreductase, EC 1.2.1.-, 1.2.1.32, 1.2.1.85
   2-Hydroxymuconate semialdehyde + H2O + NAD(+) ⇌ H(+) + NADH(2-) + (3E)-2-oxohex-3-enedioate  (intracellular)
   Genes: MetaCyc_GJEJ_2992_MONOMER

14. R03966, EC 5.3.2.-, 5.3.2.6
   (3E)-2-oxohex-3-enedioate ⇌ (3E)-2-oxohex-3-enedioate  (intracellular)
   Genes: bll5259 or bsl4019 or bsl4953 or bsl7456 or bsr5938

15. 2,3-dihydroxybenzenesulfonate 2,3-dioxygenase, EC 1.13.11.2
   H2O + 2,3-dihydroxybenzenesulfonate + dioxygen ⇌ 2 H(+) + (3E)-2-oxohex-3-enedioate + HSO(3)(-)  (intracellular)
   Genes: bll2967 or blr3819 or MetaCyc_GJEJ_2991_MONOMER or MetaCyc_GJEJ_3843_MONOMER

16. 4-Oxalocrotonate carboxy-lyase, EC 4.1.1.77
   H(+) + (3E)-2-oxohex-3-enedioate ⇌ CO(2) + 2-Hydroxy-2,4-pentadienoate  (intracellular)

17. 2-hydroxymuconate-semialdehyde formylhydrolase, EC 3.7.1.9
   2-Hydroxymuconate semialdehyde + H2O ⇌ H(+) + formate + 2-Hydroxy-2,4-pentadienoate  (intracellular)

18. 4-Carboxymuconolactone carboxy-lyase, EC 4.1.1.44
   H(+) + 2-(carboxylatomethyl)-5-oxo-2,5-dihydro-2-furoate(2-) ⇌ CO(2) + 5-oxo-4,5-dihydro-2-furylacetate  (intracellular)
   Genes: bll1020 or bll1385 or bll4600 or blr5669 or bsl4577 or MetaCyc_GJEJ_1398_MONOMER or MetaCyc_GJEJ_4632_MONOMER or MetaCyc_GJEJ_5716_MONOMER or MetaCyc_GJEJ_4609_MONOMER

19. 5-oxo-2,5-dihydrofuran-2-acetate delta3-delat2-isomerase, EC 5.3.3.4
   5-oxo-2,5-dihydro-2-furylacetate ⇌ 5-oxo-4,5-dihydro-2-furylacetate  (intracellular)

20. Glutaconyl-1-CoA carboxy-lyase, EC 1.3.8.6, 4.1.1.70
   H(+) + trans-glutaconyl-CoA ⇌ CO(2) + crotonoyl-CoA(4-)  (intracellular)
   Genes: MetaCyc_GJEJ_2639_MONOMER

21. (S)-3-Hydroxybutanoyl-CoA hydro-lyase, EC 4.2.1.-, 4.2.1.116, 4.2.1.17, 4.2.1.55
   H2O + crotonoyl-CoA(4-) ⇌ (S)-3-hydroxybutanoyl-CoA(4-)  (intracellular)
   Genes: bll3036 or blr1160 or blr2428 or blr3445 or blr3956 or blr7268 or blr7857 or MetaCyc_GJEJ_1170_MONOMER or MetaCyc_GJEJ_2251_MONOMER or MetaCyc_GJEJ_2666_MONOMER or MetaCyc_GJEJ_2678_MONOMER or MetaCyc_GJEJ_3060_MONOMER or MetaCyc_GJEJ_5001_MONOMER or MetaCyc_GJEJ_6412_MONOMER or MetaCyc_GJEJ_8012_MONOMER

22. (S)-3-Hydroxybutanoyl-CoA:NADP+ oxidoreductase, EC 1.1.1.157, 1.1.1.35
   H(+) + acetoacetyl-CoA(4-) + NADPH ⇌ (S)-3-hydroxybutanoyl-CoA(4-) + NADP(+)  (intracellular)
   Genes: bll6223 or blr1379 or blr6087 or bll7821 or blr1160 or blr2428

23. Benzene-1,2,4-triol:oxygen 1,2-oxidoreductase (decyclizing), EC 1.13.11.37
   2 H(+) + maleylacetate ⇌ dioxygen + benzene-1,2,4-triol  (intracellular)
   Genes: bll2679

24. Protocatechuate:oxygen 3,4-oxidoreductase (decyclizing), EC 1.13.11.3
   2 H(+) + 3-carboxy-cis,cis-muconate(3-) ⇌ 3,4-dihydroxybenzoate + dioxygen  (intracellular)
   Genes: blr0927 or blr0928 or blr2333 or blr2334 or MetaCyc_GJEJ_936_MONOMER or MetaCyc_GJEJ_937_MONOMER or MetaCyc_GJEJ_2355_MONOMER or MetaCyc_GJEJ_2356_MONOMER

25. Catechol:oxygen 1,2-oxidoreductase(decyclizing), EC 1.13.11.1
   2 H(+) + cis,cis-muconate ⇌ catechol + dioxygen  (intracellular)
   Genes: blr0926 or MetaCyc_GJEJ_935_MONOMER

26. Catechol:oxygen 2,3-oxidoreductase (decyclizing), EC 1.13.11.2
   H(+) + 2-Hydroxymuconate semialdehyde ⇌ H(+) + catechol + dioxygen  (intracellular)
   Genes: bll2967 or blr3819 or MetaCyc_GJEJ_2991_MONOMER or MetaCyc_GJEJ_3843_MONOMER

27. R04399, EC 4.2.1.-, 4.2.1.83
   (1E)-4-oxobut-1-ene-1,2,4-tricarboxylate + H2O ⇌ 2-hydroxy-4-oxobutane-1,2,4-tricarboxylate  (intracellular)
   Genes: blr3841

28. 4-carboxy-4-hydroxy-2-oxoadipate oxaloacetate-lyase (pyruvate-forming), EC 4.1.3.17, 4.1.3.-
   pyruvate + oxaloacetate ⇌ 2-hydroxy-4-oxobutane-1,2,4-tricarboxylate  (intracellular)
   Genes: blr3642 or blr3842

29. 4-hydroxy-4-methyl-2-oxoglutarate pyruvate-lyase (pyruvate-forming), EC 4.1.3.17
   2 pyruvate ⇌ 4-hydroxy-4-methyl-2-oxoglutarate(2-)  (intracellular)
   Genes: blr3642 or blr3842

30. R05078, EC 4.2.1.-
   H2O + 4-Methylene-2-oxoglutarate ⇌ 4-hydroxy-4-methyl-2-oxoglutarate(2-)  (intracellular)
   Genes: bll5831

31. 2-Carboxy-2,5-dihydro-5-oxofuran-2-acetate lyase (decyclizing), EC 5.5.1.2
   H(+) + 3-carboxy-cis,cis-muconate(3-) ⇌ 2-(carboxylatomethyl)-5-oxo-2,5-dihydro-2-furoate(2-)  (intracellular)
   Genes: bll7942 or blr5667 or MetaCyc_GJEJ_5714_MONOMER or MetaCyc_GJEJ_7999_MONOMER

32. benzoate:CoA ligase (AMP-forming), EC 6.2.1.25
   diphosphate(3-) + AMP + benzoyl-CoA ⇌ CoA + benzoate + ATP  (intracellular)
   Genes: blr1077

33. R05601, EC 4.2.1.-
   H2O + 2,3-didehydropimeloyl-CoA ⇌ 3-hydroxypimeloyl-CoA(5-)  (intracellular)
   Genes: bll5831

34. 2,5-Dihydro-5-oxofuran-2-acetate lyase (decyclizing), EC 5.5.1.1
   H(+) + cis,cis-muconate ⇌ 5-oxo-2,5-dihydro-2-furylacetate  (intracellular)
   Genes: blr8121

35. 2-pyrone-4,6-dicarboxylate lactonohydrolase, EC 3.1.1.57
   H(+) + (1E)-4-oxobut-1-ene-1,2,4-tricarboxylate ⇌ 2-oxo-2H-pyran-4,6-dicarboxylate + H2O  (intracellular)
   Genes: MetaCyc_GJEJ_1252_MONOMER

Genes: bll3036, blr1160, blr2428, blr3445, blr3956, blr7268, blr7857, MetaCyc_GJEJ_1170_MONOMER, MetaCyc_GJEJ_2251_MONOMER, MetaCyc_GJEJ_2666_MONOMER, MetaCyc_GJEJ_2678_MONOMER, MetaCyc_GJEJ_3060_MONOMER, MetaCyc_GJEJ_5001_MONOMER, MetaCyc_GJEJ_6412_MONOMER, MetaCyc_GJEJ_8012_MONOMER, bll0226, bll2936, bll3949, bll5335, bll6176, bll7400, bll7819, blr1159, blr2427, blr3724, blr3924, blr7806, blr3414, blr7847, blr1077, MetaCyc_GJEJ_3438_MONOMER, MetaCyc_GJEJ_7903_MONOMER, bll7906, blr2831, blr7998, bll2679, bll7838, blr2337, blr6420, MetaCyc_GJEJ_2359_MONOMER, MetaCyc_GJEJ_6467_MONOMER, MetaCyc_GJEJ_7894_MONOMER, blr0927, blr0928, blr2333, blr2334, MetaCyc_GJEJ_936_MONOMER, MetaCyc_GJEJ_937_MONOMER, MetaCyc_GJEJ_2355_MONOMER, MetaCyc_GJEJ_2356_MONOMER, blr3841, blr3642, blr3842, bll5831, bll0995, MetaCyc_GJEJ_2706_MONOMER, MetaCyc_GJEJ_1004_MONOMER, bll7942, blr5667, MetaCyc_GJEJ_5714_MONOMER, MetaCyc_GJEJ_7999_MONOMER, bll1020, bll1385, bll4600, blr5669, bsl4577, MetaCyc_GJEJ_1398_MONOMER, MetaCyc_GJEJ_4632_MONOMER, MetaCyc_GJEJ_5716_MONOMER, MetaCyc_GJEJ_4609_MONOMER, bll4688, blr7948, bll6223, blr1379, blr6087, bll7821, blr0925, blr5668, blr8121, blr0926, MetaCyc_GJEJ_935_MONOMER, bll2967, blr3819, MetaCyc_GJEJ_2991_MONOMER, MetaCyc_GJEJ_3843_MONOMER, bll5259, bsl4019, bsl4953, bsl7456, bsr5938, MetaCyc_GJEJ_1252_MONOMER, MetaCyc_GJEJ_2992_MONOMER, MetaCyc_GJEJ_2639_MONOMER, MetaCyc_GJEJ_848_MONOMER, MetaCyc_GJEJ_849_MONOMER, MetaCyc_GJEJ_1548_MONOMER, MetaCyc_GJEJ_2241_MONOMER, MetaCyc_GJEJ_2760_MONOMER, MetaCyc_GJEJ_2840_MONOMER, MetaCyc_GJEJ_3844_MONOMER, MetaCyc_GJEJ_3900_MONOMER, MetaCyc_GJEJ_4817_MONOMER, MetaCyc_GJEJ_6266_MONOMER, MetaCyc_GJEJ_6369_MONOMER, MetaCyc_GJEJ_7662_MONOMER

Subsystem: Benzoate degradation